Polycyclic aromatic hydrocarbon degradation in Paenibacillus polymyxa (strain E681)
Subsystem of Path2Models BMID000000141863, a genome-scale metabolic model of Paenibacillus polymyxa (strain E681). It holds 1 reaction.
The model assigns no subsystems; reactions are grouped by the KEGG pathway of their KEGG reaction, so a group may be only a fragment of its pathway. Arrows are two-way because the pipeline did not curate directions.

1. Protocatechuate:oxygen 3,4-oxidoreductase (decyclizing), EC 1.13.11.3
   2 H(+) + 3-carboxy-cis,cis-muconate(3-) <-> 3,4-dihydroxybenzoate + dioxygen  (intracellular)